Arginine and proline metabolism in Campylobacter jejuni subsp. jejuni
Subsystem of 32022.895 (emmamglass/PATHGENN), a genome-scale metabolic model of Campylobacter jejuni subsp. jejuni. It holds 24 reactions and 21 genes.
The model file names no subsystems; reactions are grouped by the subsystem or pathway that their identifiers have in BiGG, VMH, KEGG or MetaCyc, so a group may be only a fragment of its pathway.
Identifiers like cjej:N564_00212 are KEGG genes, often of other species, which seem to stand in for this genome's matching genes.

- (2S,4R)-2-amino-4-hydroxypentanedioate + 2-Oxoglutarate <=> (2R)-2-hydroxy-4-oxopentanedioate + L-Glutamate in the cytosol. L-erythro-4-Hydroxyglutamate:2-oxoglutarate aminotransferase (EC 2.6.1.1, 2.6.1.23), encoded by cje:Cj0762c.
- N-Acetylornithine + 2-Oxoglutarate <=> L-Glutamate + 2-Acetamido-5-oxopentanoate in the cytosol. 2-N-acetyl-L-ornithine:2-oxoglutarate 5-aminotransferase (EC 2.6.1.11), encoded by cjej:N564_00212.
- H2O + NAD + L-Glutamate5-semialdehyde <=> NADH + L-Glutamate + 2 H+ in the cytosol. L-Glutamate 5-semialdehyde:NAD+ oxidoreductase (EC 1.2.1.88, 1.5.1.12), encoded by cjy:QZ67_01632.
- Acetyl-CoA + L-Glutamate => N-Acetyl-L-glutamate + CoA + H+ in the cytosol. Amino-Acid N-Acetyltransferase (EC 2.3.1.1), encoded by cjs:CJS3_0214.
- ATP + N-Acetyl-L-glutamate <=> ADP + n-acetylglutamyl-phosphate in the cytosol. ACETYLGLUTKIN-RXN (EC 2.7.2.8), encoded by cjj:CJJ81176_0251.
- n-acetylglutamyl-phosphate + NADPH + H+ <=> 2-Acetamido-5-oxopentanoate + NADP + Phosphate in the cytosol. N-Acetyl-G-Glutamyl-Phosphate Reductase, Irreversible, Mitochondrial (EC 1.2.1.38), encoded by cje:Cj0224.
- ATP + L-Glutamate <=> ADP + L-Glutamyl 5-phosphate in the cytosol. ATP-L-glutamate 5-phosphotransferase (EC 2.7.2.11), encoded by cje:Cj0097.
- L-Glutamyl 5-phosphate + NADPH + H+ => L-Glutamate5-semialdehyde + NADP + Phosphate in the cytosol. Glutamate-5-Semialdehyde Dehydrogenase, Glyoxysome (EC 1.2.1.41), encoded by cje:Cj0558c.
- Allophanate + H2O + 3 H+ => 2 CO2 + 2 NH3 in the cytosol. Urea-1-carboxylate amidohydrolase (EC 3.5.1.54), encoded by acb:A1S_1269 or rru:Rru_A1505.
- 4-Guanidinobutanamide + H2O => 4-Guanidinobutanoate + NH3 in the cytosol. 4-Guanidinobutanamide amidohydrolase (EC 3.5.1.4), encoded by vei:Veis_0353 or lagg:B0E33_10030.
- 4-Hydroxy-L-glutamate + NADH + 2 H+ <=> L-4-Hydroxyglutamatesemialdehyde + H2O + NAD in the cytosol. L-erythro-4-Hydroxyglutamate:NAD+ oxidoreductase (EC 1.5.1.12, 1.5.99.8), encoded by cjy:QZ67_01632.
- (2S)-2-amino-5-[(3-aminopropyl)amino]pentanoate + H+ => CO2 + Spermidine in the cytosol. carboxyspermidine carboxy-lyase (spermidine-forming) (EC 4.1.1.-, 4.1.1.96), encoded by cjy:QZ67_01644.
- H2O + O2 + Spermidine => 4-Aminobutanal + 1,3-Propanediamine + H2O2 in the cytosol. Spermidine Dehydrogenase (EC 1.5.3.14, 1.5.99.6), encoded by cji:CJSA_1098.
- (2S)-2-amino-4-[(3-aminopropyl)amino]butanoate + H+ => Bis(3-aminopropyl)amine + CO2 in the cytosol. carboxynorspermidine carboxy-lyase (norspermidine-forming) (EC 4.1.1.-, 4.1.1.96), encoded by cjy:QZ67_01644.
- L-Arginine + H+ <=> CO2 + Agmatine in the cytosol. ARGDC (EC 4.1.1.19), encoded by cjp:A911_03700.
- Agmatine + H2O => N-Carbamoylputrescine + NH3 in the cytosol. AGMATINE-DEIMINASE-RXN (EC 3.5.3.12), encoded by cje:Cj0949c.
- N-Carbamoylputrescine + H2O + 2 H+ => CO2 + NH3 + Putrescine in the cytosol. N-Carbamoylputrescine amidohydrolase (EC 3.5.1.53), encoded by cju:C8J_0890.
- Putrescine + Acetyl-CoA => N-Acetylputrescine + CoA + H+ in the cytosol. Acetyl-Coa:Putrescine N-Acetyltransferase (EC 2.3.1.57), encoded by fnu:FN1057.
- L-Proline + NADP <=> NADPH + 2 H+ + 1-Pyrroline-5-carboxylate in the cytosol. 1-pyrroline-5-carboxylate reductase (EC 1.5.1.2), encoded by cjp:A911_05205.
- NAD + L-Proline <=> NADH + 2 H+ + 1-Pyrroline-5-carboxylate in the cytosol. 1-pyrroline-5-carboxylate reductase (EC 1.5.1.2), encoded by cjp:A911_05205.
- trans-4-Hydroxy-L-proline + NAD <=> 3-Hydroxy-L-1-pyrroline-5-carboxylate + NADH + 2 H+ in the cytosol. HPROa (EC 1.5.1.2), encoded by cjp:A911_05205.
- NADP + trans-4-Hydroxy-L-proline <=> NADPH + 2 H+ + 3-Hydroxy-L-1-pyrroline-5-carboxylate in the cytosol. L-hydroxyproline dehydrogenase (NADP) (EC 1.5.1.2), encoded by cjp:A911_05205.
- L-Proline => D-Proline in the cytosol. Proline Racemase (EC 5.1.1.4), encoded by hdi:HDIA_0807.
- Ornithine + Carbamoylphosphate => Phosphate + H+ + Citrulline in the cytosol. Carbamoyl-phosphate:L-ornithine carbamoyltransferase (EC 2.1.3.3), encoded by cjj:CJJ81176_1012.

Genes: cje:Cj0558c, cje:Cj0224, cje:Cj0762c, acb:A1S_1269, rru:Rru_A1505, vei:Veis_0353, lagg:B0E33_10030, cjej:N564_00212, cje:Cj0949c, cjy:QZ67_01632, cjy:QZ67_01644, cjp:A911_03700, fnu:FN1057, cji:CJSA_1098, cju:C8J_0890, cjp:A911_05205, cjs:CJS3_0214, hdi:HDIA_0807, cjj:CJJ81176_1012, cje:Cj0097, cjj:CJJ81176_0251